Thermus thermophilus HB8 SEED model (ModelSEED/ProjectNotebooks): Isoleucine degradation
Organism: Thermus thermophilus HB8
9 reactions and 22 genes.

- 2-Oxoglutarate + L-Isoleucine <=> L-Glutamate + 3MOP in the cytosol. L-Isoleucine:2-oxoglutarate aminotransferase (EC 2.6.1.42), encoded by peg.155.
- TPP + H+ + 3MOP => CO2 + 2-Methyl-1-hydroxybutyl-TPP in the cytosol. rxn07434 (EC 1.2.4.4), encoded by peg.260 and peg.261.
- Lipoamide + 2-Methyl-1-hydroxybutyl-TPP <=> TPP + S-(2-Methylbutanoyl)-dihydrolipoamide-E in the cytosol. rxn07435 (EC 1.2.4.4), encoded by peg.260 and peg.261.
- Dihydrolipoamide + 2-Methylbutyryl-CoA <=> CoA + S-(2-Methylbutanoyl)-dihydrolipoamide-E in the cytosol. (S)-2-methylbutanoyl-CoA:enzyme N6-(dihydrolipoyl)lysine (EC 2.3.1.168), encoded by peg.263.
- 2-methyl-3-hydroxy-butyryl-CoA <=> H2O + Tiglyl-CoA in the cytosol. (2S,3S)-3-Hydroxy-2-methylbutanoyl-CoA hydro-liase (EC 4.2.1.17), encoded by (peg.1745) or (peg.249) or (peg.321) or (peg.707) or (peg.974).
- NAD + 2-methyl-3-hydroxy-butyryl-CoA <=> NADH + H+ + 2-Methylacetoacetyl-CoA in the cytosol. (2S,3S)-3-hydroxy-2-methylbutanoyl-CoA:NAD+ oxidoreductase (EC 1.1.1.35), encoded by peg.1491.
- Acetyl-CoA + Propionyl-CoA <=> CoA + 2-Methylacetoacetyl-CoA in the cytosol. Propanoyl-CoA:acetyl-CoA C-acyltransferase (EC 2.3.1.16), encoded by (peg.10) or (peg.1100) or (peg.672) or (peg.975).
- NAD + Dihydrolipoamide <=> NADH + H+ + Lipoamide in the cytosol. Dihydrolipoamide:NAD+ oxidoreductase (EC 1.8.1.4), encoded by (peg.264) or (peg.318).
- O2 + 2 2-Methylbutyryl-CoA => 2 H2O + 2 Tiglyl-CoA in the cytosol. (S)-2-methylbutanoyl-CoA:oxygen 2,3-oxidoreductase (EC 1.3.99.2), encoded by (peg.1342) or (peg.1594) or (peg.1616) or (peg.2002) or (peg.2009) or (peg.976).